One subsystem of v4.1.2 (Halion1/dFBA-Y.lipo), a genome-scale metabolic model of Yarrowia lipolytica: 401 reactions and 246 genes (part 3 of 4).

203. peroxisomal acyl-CoA thioesterase, EC 3.1.2.2
   H2O + myristoyl-CoA => CoA + H+ + myristate  (peroxisome)
   Genes: YALI0F14729g
   Evidence: PMID 10092594
   Note: Reaction included due to orthology with S. cerevisiae gene, added by getModelFromHomology

204. acetyl-CoA C-acyltransferase (lauroyl-CoA), EC 2.3.1.16
   3-oxotetradecanoyl-CoA + CoA => acetyl-CoA + lauroyl-CoA  (peroxisome)
   Genes: YALI0E18568g
   Note: Reaction included due to orthology and bidirectional BLAST with S. cerevisiae gene, added by getModelFromHomology

205. acyl-CoA oxidase (dodecanoyl-CoA), EC 1.3.3.6
   lauroyl-CoA + oxygen => hydrogen peroxide + trans-dodec-2-enoyl-CoA  (peroxisome)
   Genes: YALI0D24750g

206. peroxisomal acyl-CoA thioesterase, EC 3.1.2.2
   H2O + lauroyl-CoA => CoA + H+ + laurate  (peroxisome)
   Genes: YALI0F14729g
   Evidence: PMID 10092594
   Note: Reaction included due to orthology with S. cerevisiae gene, added by getModelFromHomology

207. acetyl-CoA C-acyltransferase (octanoyl-CoA), EC 2.3.1.16
   3-oxodecanoyl-CoA + CoA => acetyl-CoA + octanoyl-CoA  (peroxisome)
   Genes: YALI0E18568g
   Note: Reaction included due to orthology and bidirectional BLAST with S. cerevisiae gene, added by getModelFromHomology

208. peroxisomal acyl-CoA thioesterase, EC 3.1.2.2
   H2O + octanoyl-CoA => CoA + H+ + octanoate  (peroxisome)
   Genes: YALI0F14729g
   Evidence: PMID 10092594
   Note: Reaction included due to orthology with S. cerevisiae gene, added by getModelFromHomology

209. acyl-CoA oxidase (octanoyl-CoA), EC 1.3.3.6
   octanoyl-CoA + oxygen => hydrogen peroxide + trans-oct-2-enoyl-CoA  (peroxisome)
   Genes: YALI0D24750g or YALI0D27654g or YALI0C23859g
   Evidence: PMID 12697341
   Note: POX3, POX4, POX5

210. acetyl-CoA C-acyltransferase (decanoyl-CoA), EC 2.3.1.16
   3-oxolauroyl-CoA + CoA => acetyl-CoA + decanoyl-CoA  (peroxisome)
   Genes: YALI0E18568g
   Note: Reaction included due to orthology and bidirectional BLAST with S. cerevisiae gene, added by getModelFromHomology

211. acyl-CoA oxidase (decanoyl-CoA), EC 1.3.3.6
   decanoyl-CoA + oxygen => hydrogen peroxide + trans-dec-2-enoyl-CoA  (peroxisome)
   Genes: YALI0D24750g

212. peroxisomal acyl-CoA thioesterase, EC 3.1.2.2
   decanoyl-CoA + H2O => CoA + decanoate + H+  (peroxisome)
   Genes: YALI0F14729g
   Evidence: PMID 10092594
   Note: Reaction included due to orthology with S. cerevisiae gene, added by getModelFromHomology

213. acetyl-CoA synthetase nuclear, EC 6.2.1.1
   ATP + CoA + acetate => acetyl-CoA + AMP + diphosphate  (nucleus)
   Genes: YALI0F05962g
   Evidence: PMID 16857587
   Note: Reaction included due to bidirectional BLAST with S. cerevisiae gene, added by getModelFromHomology

214. acyl-CoA oxidase (hexacosanoyl-CoA), EC 1.3.3.6
   hexacosanoyl-CoA + oxygen => hydrogen peroxide + trans-hexacos-2-enoyl-CoA  (peroxisome)
   Genes: YALI0D24750g

215. adenosine monophosphate deaminase, EC 3.5.4.6
   AMP + H+ + H2O => ammonium + IMP  (cytoplasm)
   Genes: YALI0E11495g
   Note: Reaction included due to orthology and bidirectional BLAST with S. cerevisiae gene, added by getModelFromHomology

216. adenylate kinase, EC 2.7.4.3
   AMP + ATP => 2 ADP  (cytoplasm)
   Genes: YALI0B00704g
   Note: Reaction included due to bidirectional BLAST with S. cerevisiae gene, added by getModelFromHomology

217. adenylate kinase, EC 2.7.4.10
   AMP + ATP => 2 ADP  (mitochondrion)
   Genes: YALI0F26521g
   Note: Reaction included due to orthology and bidirectional BLAST with S. cerevisiae gene, added by getModelFromHomology

218. adenylate kinase (GTP), EC 2.7.4.10
   AMP + GTP <=> ADP + GDP  (mitochondrion)
   Genes: YALI0F26521g
   Note: Reaction included due to orthology and bidirectional BLAST with S. cerevisiae gene, added by getModelFromHomology

219. mitochondrial alcohol dehydrogenase, EC 1.1.1.1
   acetaldehyde + H+ + NADH => ethanol + NAD  (mitochondrion)
   Genes: YALI0A15147g or YALI0A16379g or YALI0D25630g or YALI0E07766g or YALI0E17787g
   Evidence: PMID 12499363
   Note: Reaction included due to orthology with S. cerevisiae gene, added by getModelFromHomology

220. aldehyde dehydrogenase (2-methylbutanol, NAD), EC 1.1.1.1
   2-methylbutanal + H+ + NADH => 2-methylbutanol + NAD  (mitochondrion)
   Genes: YALI0A15147g or YALI0A16379g or YALI0D25630g or YALI0E07766g or YALI0E17787g
   Evidence: PMID 12499363
   Note: Reaction included due to orthology with S. cerevisiae gene, added by getModelFromHomology

221. aldehyde dehydrogenase (2-phenylethanol, NAD), EC 1.1.1.-, 1.1.1.1, 1.1.1.284
   H+ + NADH + phenylacetaldehyde => 2-phenylethanol + NAD  (cytoplasm)
   Genes: YALI0A15147g or YALI0A16379g or YALI0D25630g or YALI0E07766g or YALI0E17787g or YALI0F09603g
   Evidence: PMID 12702265
   Note: Reaction included due to orthology with S. cerevisiae gene, added by getModelFromHomology

222. aldehyde dehydrogenase (2-phenylethanol, NAD), EC 1.1.1.1
   H+ + NADH + phenylacetaldehyde => 2-phenylethanol + NAD  (mitochondrion)
   Genes: YALI0A15147g or YALI0A16379g or YALI0D25630g or YALI0E07766g or YALI0E17787g
   Evidence: PMID 12499363
   Note: Reaction included due to orthology with S. cerevisiae gene, added by getModelFromHomology

223. aldehyde dehydrogenase (3-aminopropanal, NAD), EC 1.2.1.3
   H2O + NAD + 3-aminopropanal => beta-alanine + 2 H+ + NADH  (cytoplasm)
   Genes: YALI0C03025g or YALI0D07942g or YALI0E00264g or YALI0F04444g
   Evidence: PMID 12586697
   Note: Reaction included due to bidirectional BLAST with S. cerevisiae gene, added by getModelFromHomology

224. aldehyde dehydrogenase (acetylaldehyde, NAD), EC 1.2.1.5
   acetaldehyde + H2O + NAD => acetate + 2 H+ + NADH  (mitochondrion)
   Genes: YALI0C03025g or YALI0D07942g or YALI0E00264g or YALI0F04444g
   Evidence: PMID 15256563
   Note: Reaction included due to orthology with S. cerevisiae gene, added by getModelFromHomology

225. aldehyde dehydrogenase (indole-3-acetaldehyde, NAD), EC 1.2.1.5
   H2O + indol-3-ylacetaldehyde + NAD => 2 H+ + indole-3-acetate + NADH  (mitochondrion)
   Genes: YALI0C03025g or YALI0D07942g or YALI0E00264g or YALI0F04444g
   Note: Reaction included due to orthology with S. cerevisiae gene, added by getModelFromHomology

226. aldehyde dehydrogenase (isoamyl alcohol, NAD), EC 1.1.1.1
   3-methylbutanal + H+ + NADH => isoamylol + NAD  (mitochondrion)
   Genes: YALI0A15147g or YALI0A16379g or YALI0D25630g or YALI0E07766g or YALI0E17787g
   Evidence: PMID 12499363
   Note: Reaction included due to orthology with S. cerevisiae gene, added by getModelFromHomology

227. aldehyde dehydrogenase (isobutyl alcohol, NAD), EC 1.1.1.1
   H+ + isobutyraldehyde + NADH => isobutanol + NAD  (mitochondrion)
   Genes: YALI0A15147g or YALI0A16379g or YALI0D25630g or YALI0E07766g or YALI0E17787g
   Evidence: PMID 12499363
   Note: Reaction included due to orthology with S. cerevisiae gene, added by getModelFromHomology

228. aldehyde dehydrogenase (phenylacetaldehyde, NAD), EC 1.2.1.3
   H2O + NAD + phenylacetaldehyde => 2 H+ + NADH + phenylacetic acid  (cytoplasm)
   Genes: YALI0C03025g or YALI0D07942g or YALI0E00264g or YALI0F04444g
   Evidence: PMID 8801420
   Note: Reaction included due to bidirectional BLAST with S. cerevisiae gene, added by getModelFromHomology

229. aldehyde dehydrogenase (tryptophol, NAD), EC 1.1.1.1
   H+ + indol-3-ylacetaldehyde + NADH => NAD + tryptophol  (mitochondrion)
   Genes: YALI0A15147g or YALI0A16379g or YALI0D25630g or YALI0E07766g or YALI0E17787g
   Evidence: PMID 12499363
   Note: Reaction included due to orthology with S. cerevisiae gene, added by getModelFromHomology

230. Aminobutyraldehyde dehydrogenase, EC 1.2.1.5
   4-aminobutanal + H2O + NAD => gamma-aminobutyrate + 2 H+ + NADH  (mitochondrion)
   Genes: YALI0C03025g or YALI0D07942g or YALI0E00264g or YALI0F04444g

231. C-5 sterol desaturase, EC 1.14.19.20
   episterol + H+ + NADPH + oxygen => ergosta-5,7,24(28)-trien-3beta-ol + 2 H2O + NADP(+)  (cytoplasm)
   Genes: YALI0D20878g
   Note: Reaction included due to orthology and bidirectional BLAST with S. cerevisiae gene, added by getModelFromHomology

232. catalase, EC 1.11.1.6
   2 hydrogen peroxide => 2 H2O + oxygen  (cytoplasm)
   Genes: YALI0E34265g or YALI0E34749g or YALI0F30987g
   Evidence: PMID 3536508

233. catalase, EC 1.11.1.6
   2 hydrogen peroxide => 2 H2O + oxygen  (peroxisome)
   Genes: YALI0E34265g or YALI0E34749g or YALI0F30987g
   Evidence: PMID 9931255

234. cis-prenyltransferase step 01, EC 2.5.1.87
   farnesyl diphosphate + isopentenyl diphosphate => diphosphate + geranylgeranyl diphosphate  (lipid particle)
   Genes: YALI0C18799g or YALI0D17556g
   Evidence: PMID 12702274
   Note: Reaction included due to orthology and bidirectional BLAST with S. cerevisiae gene, added by getModelFromHomology

235. cis-prenyltransferase step 02, EC 2.5.1.87
   geranylgeranyl diphosphate + isopentenyl diphosphate => diphosphate + pentaprenyl diphosphate  (lipid particle)
   Genes: YALI0C18799g or YALI0D17556g
   Evidence: PMID 12702274
   Note: Reaction included due to orthology and bidirectional BLAST with S. cerevisiae gene, added by getModelFromHomology

236. cis-prenyltransferase step 03, EC 2.5.1.87
   isopentenyl diphosphate + pentaprenyl diphosphate => diphosphate + hexaprenyl diphosphate  (lipid particle)
   Genes: YALI0C18799g or YALI0D17556g
   Evidence: PMID 12702274
   Note: Reaction included due to orthology and bidirectional BLAST with S. cerevisiae gene, added by getModelFromHomology

237. cis-prenyltransferase step 04, EC 2.5.1.87
   hexaprenyl diphosphate + isopentenyl diphosphate => diphosphate + heptaprenyl diphosphate  (lipid particle)
   Genes: YALI0C18799g or YALI0D17556g
   Evidence: PMID 12702274
   Note: Reaction included due to orthology and bidirectional BLAST with S. cerevisiae gene, added by getModelFromHomology

238. cis-prenyltransferase step 05, EC 2.5.1.87
   heptaprenyl diphosphate + isopentenyl diphosphate => diphosphate + octaprenyl diphosphate  (lipid particle)
   Genes: YALI0C18799g or YALI0D17556g
   Evidence: PMID 12702274
   Note: Reaction included due to orthology and bidirectional BLAST with S. cerevisiae gene, added by getModelFromHomology

239. cis-prenyltransferase step 06, EC 2.5.1.87
   isopentenyl diphosphate + octaprenyl diphosphate => diphosphate + nonaprenyl diphosphate  (lipid particle)
   Genes: YALI0C18799g or YALI0D17556g
   Evidence: PMID 12702274
   Note: Reaction included due to orthology and bidirectional BLAST with S. cerevisiae gene, added by getModelFromHomology

240. cis-prenyltransferase step 07, EC 2.5.1.87
   isopentenyl diphosphate + nonaprenyl diphosphate => decaprenyl diphosphate + diphosphate  (lipid particle)
   Genes: YALI0C18799g or YALI0D17556g
   Evidence: PMID 12702274
   Note: Reaction included due to orthology and bidirectional BLAST with S. cerevisiae gene, added by getModelFromHomology

241. cis-prenyltransferase step 08, EC 2.5.1.87
   decaprenyl diphosphate + isopentenyl diphosphate => diphosphate + undecaprenyl diphosphate  (lipid particle)
   Genes: YALI0C18799g or YALI0D17556g
   Evidence: PMID 12702274
   Note: Reaction included due to orthology and bidirectional BLAST with S. cerevisiae gene, added by getModelFromHomology

242. cis-prenyltransferase step 09, EC 2.5.1.87
   isopentenyl diphosphate + undecaprenyl diphosphate => diphosphate + dodecaprenyl diphosphate  (lipid particle)
   Genes: YALI0C18799g or YALI0D17556g
   Evidence: PMID 12702274
   Note: Reaction included due to orthology and bidirectional BLAST with S. cerevisiae gene, added by getModelFromHomology

243. cis-prenyltransferase step 10, EC 2.5.1.87
   dodecaprenyl diphosphate + isopentenyl diphosphate => diphosphate + tridecaprenyl diphosphate  (lipid particle)
   Genes: YALI0C18799g or YALI0D17556g
   Evidence: PMID 12702274
   Note: Reaction included due to orthology and bidirectional BLAST with S. cerevisiae gene, added by getModelFromHomology

244. cis-prenyltransferase step 11, EC 2.5.1.87
   isopentenyl diphosphate + tridecaprenyl diphosphate => diphosphate + tetradecaprenyl diphosphate  (lipid particle)
   Genes: YALI0C18799g or YALI0D17556g
   Evidence: PMID 12702274
   Note: Reaction included due to orthology and bidirectional BLAST with S. cerevisiae gene, added by getModelFromHomology

245. cis-prenyltransferase step 12, EC 2.5.1.87
   isopentenyl diphosphate + tetradecaprenyl diphosphate => diphosphate + pentadecaprenyl diphosphate  (lipid particle)
   Genes: YALI0C18799g or YALI0D17556g
   Evidence: PMID 12702274
   Note: Reaction included due to orthology and bidirectional BLAST with S. cerevisiae gene, added by getModelFromHomology

246. cis-prenyltransferase step 13, EC 2.5.1.87
   isopentenyl diphosphate + pentadecaprenyl diphosphate => diphosphate + hexadecaprenyl diphosphate  (lipid particle)
   Genes: YALI0C18799g or YALI0D17556g
   Evidence: PMID 12702274
   Note: Reaction included due to orthology and bidirectional BLAST with S. cerevisiae gene, added by getModelFromHomology

247. cis-prenyltransferase step 14, EC 2.5.1.87
   hexadecaprenyl diphosphate + isopentenyl diphosphate <=> diphosphate + heptadecaprenyl diphosphate  (lipid particle)
   Genes: YALI0C18799g or YALI0D17556g
   Evidence: PMID 12702274
   Note: Reaction included due to orthology and bidirectional BLAST with S. cerevisiae gene, added by getModelFromHomology

248. cis-prenyltransferase step 15, EC 2.5.1.87
   heptadecaprenyl diphosphate + isopentenyl diphosphate <=> diphosphate + octadecaprenyl diphosphate  (lipid particle)
   Genes: YALI0C18799g or YALI0D17556g
   Evidence: PMID 12702274
   Note: Reaction included due to orthology and bidirectional BLAST with S. cerevisiae gene, added by getModelFromHomology

249. cis-prenyltransferase step 16, EC 2.5.1.87
   isopentenyl diphosphate + octadecaprenyl diphosphate => diphosphate + nonadecaprenyl diphosphate  (lipid particle)
   Genes: YALI0C18799g or YALI0D17556g
   Evidence: PMID 12702274
   Note: Reaction included due to orthology and bidirectional BLAST with S. cerevisiae gene, added by getModelFromHomology

250. cis-prenyltransferase step 17, EC 2.5.1.87
   isopentenyl diphosphate + nonadecaprenyl diphosphate => diphosphate + icosaprenyl diphosphate  (lipid particle)
   Genes: YALI0C18799g or YALI0D17556g
   Evidence: PMID 12702274
   Note: Reaction included due to orthology and bidirectional BLAST with S. cerevisiae gene, added by getModelFromHomology

251. cis-prenyltransferase step 18, EC 2.5.1.87
   icosaprenyl diphosphate + isopentenyl diphosphate => diphosphate + henicosaprenyl diphosphate  (lipid particle)
   Genes: YALI0C18799g or YALI0D17556g
   Evidence: PMID 12702274
   Note: Reaction included due to orthology and bidirectional BLAST with S. cerevisiae gene, added by getModelFromHomology

252. cis-prenyltransferase step 19, EC 2.5.1.87
   henicosaprenyl diphosphate + isopentenyl diphosphate => diphosphate + docosaprenyl diphosphate  (lipid particle)
   Genes: YALI0C18799g or YALI0D17556g
   Evidence: PMID 12702274
   Note: Reaction included due to orthology and bidirectional BLAST with S. cerevisiae gene, added by getModelFromHomology

253. citrate to cis-aconitate(3-), cytoplasmic, EC 4.2.1.3
   citrate <=> cis-aconitate + H2O  (cytoplasm)
   Genes: YALI0D09361g or YALI0E14949g
   Evidence: PMID 15975908

254. cis-aconitate(3-) to isocitrate, EC 4.2.1.3
   cis-aconitate + H2O <=> isocitrate  (cytoplasm)
   Genes: YALI0D09361g or YALI0E14949g
   Evidence: PMID 15975908

255. isocitrate lyase, EC 4.1.3.1, 4.1.3.30
   isocitrate => glyoxylate + succinate  (cytoplasm)
   Genes: YALI0C16885g or YALI0F31999g

256. cysteine synthase, EC 2.5.1.47, 2.5.1.49
   hydrogen sulfide + O-acetyl-L-serine => acetate + H+ + L-cysteine  (cytoplasm)
   Genes: YALI0D25168g
   Evidence: PMID 21623372, 7765825
   Note: Reaction included due to orthology and bidirectional BLAST with S. cerevisiae gene, added by getModelFromHomology

257. cystathionine gamma-synthase, EC 2.5.1.48
   L-cysteine + O-acetyl-L-homoserine => acetate + H+ + L-cystathionine  (cytoplasm)
   Genes: YALI0D17402g
   Evidence: PMID 10821189
   Note: Reaction included due to orthology and bidirectional BLAST with S. cerevisiae gene, added by getModelFromHomology

258. cystathionine b-lyase, EC 4.4.1.8
   H2O + L-cystathionine => ammonium + L-homocysteine + pyruvate  (cytoplasm)
   Genes: YALI0D00605g
   Evidence: PMID 10922376
   Note: Reaction included due to orthology and bidirectional BLAST with S. cerevisiae gene, added by getModelFromHomology

259. 5-methyltetrahydropteroyltriglutamate-homocysteine S-methyltransferase, EC 2.1.1.14
   5-methyltetrahydropteroyltri-L-glutamic acid + L-homocysteine => L-methionine + tetrahydropteroyltri-L-glutamic acid  (cytoplasm)
   Genes: YALI0E12683g
   Evidence: PMID 3542720
   Note: Reaction included due to orthology and bidirectional BLAST with S. cerevisiae gene, added by getModelFromHomology

260. methionine adenosyltransferase, EC 2.5.1.6
   ATP + H2O + L-methionine => diphosphate + phosphate + S-adenosyl-L-methionine  (cytoplasm)
   Genes: YALI0B14509g
   Evidence: PMID 194884
   Note: Reaction included due to orthology and bidirectional BLAST with S. cerevisiae gene, added by getModelFromHomology

261. homocysteine S-methyltransferase, EC 2.1.1.10
   L-homocysteine + S-adenosyl-L-methionine => H+ + L-methionine + S-adenosyl-L-homocysteine  (cytoplasm)
   Genes: YALI0F25641g
   Evidence: PMID 11013242
   Note: Reaction included due to orthology with S. cerevisiae gene, added by getModelFromHomology

262. S-adenosyl-methionine delta-24-sterol-c-methyltransferase, EC 2.1.1.41
   S-adenosyl-L-methionine + zymosterol => fecosterol + H+ + S-adenosyl-L-homocysteine  (cytoplasm)
   Genes: YALI0F08701g
   Note: Reaction included due to orthology and bidirectional BLAST with S. cerevisiae gene, added by getModelFromHomology

263. uroporphyrinogen methyltransferase, EC 2.1.1.107
   2 S-adenosyl-L-methionine + uroporphyrinogen III => H+ + precorrin-2 + 2 S-adenosyl-L-homocysteine  (cytoplasm)
   Genes: YALI0A01133g
   Note: Reaction included due to orthology and bidirectional BLAST with S. cerevisiae gene, added by getModelFromHomology

264. sirohydrochlorin dehydrogenase, EC 1.3.1.76, 4.99.1.4
   NAD + precorrin-2 => H+ + NADH + sirohydrochlorin  (cytoplasm)
   Genes: YALI0E11385g
   Evidence: PMID 11980703
   Note: Reaction included due to orthology with S. cerevisiae gene, added by getModelFromHomology

265. sirohydrochlorin ferrochetalase, EC 1.3.1.76, 4.99.1.4
   iron + sirohydrochlorin => 3 H+ + siroheme  (cytoplasm)
   Genes: YALI0E11385g
   Evidence: PMID 11980703
   Note: Reaction included due to orthology with S. cerevisiae gene, added by getModelFromHomology

266. methionine synthase, EC 2.1.1.14
   5-methyltetrahydrofolate + L-homocysteine => H+ + L-methionine + THF  (cytoplasm)
   Genes: YALI0E12683g
   Evidence: PMID 16083849
   Note: Reaction included due to orthology and bidirectional BLAST with S. cerevisiae gene, added by getModelFromHomology

267. formaldehyde dehydrogenase, EC 1.1.1.-, 1.1.1.1, 1.1.1.284
   formaldehyde + glutathione + NAD => H+ + NADH + S-formylglutathione  (cytoplasm)
   Genes: YALI0F09603g
   Note: Reaction included due to orthology and bidirectional BLAST with S. cerevisiae gene, added by getModelFromHomology

268. glucan 1,4-alpha-glucosidase, EC 2.4.1.25, 3.2.1.33
   glycogen + H2O => D-glucose  (cytoplasm)
   Genes: YALI0A19074g
   Evidence: PMID 11094287
   Note: Reaction included due to orthology and bidirectional BLAST with S. cerevisiae gene, added by getModelFromHomology

269. hexokinase (D-glucose:ATP), EC 2.7.1.1, 2.7.1.2
   ATP + D-glucose => ADP + D-glucose 6-phosphate + H+  (cytoplasm)
   Genes: YALI0B22308g or YALI0E15488g
   Evidence: PMID 6394965
   Note: Reaction included due to bidirectional BLAST with S. cerevisiae gene, added by getModelFromHomology

270. phosphoglucomutase, EC 5.4.2.2
   D-glucose 6-phosphate <=> D-glucose 1-phosphate  (cytoplasm)
   Genes: YALI0E02090g
   Evidence: PMID 18042468, 8119301
   Note: Reaction included due to orthology and bidirectional BLAST with S. cerevisiae gene, added by getModelFromHomology

271. glutamate-5-semialdehyde dehydrogenase, EC 1.2.1.41
   H+ + L-gamma-glutamyl phosphate + NADPH => L-glutamic 5-semialdehyde + NADP(+) + phosphate  (cytoplasm)
   Genes: YALI0E30481g
   Note: Reaction included due to orthology and bidirectional BLAST with S. cerevisiae gene, added by getModelFromHomology

272. glycogen phosphorylase, EC 2.4.1.1
   glycogen + phosphate => D-glucose 1-phosphate  (cytoplasm)
   Genes: YALI0F04169g
   Note: Reaction included due to orthology and bidirectional BLAST with S. cerevisiae gene, added by getModelFromHomology

273. GTP cyclohydrolase II, EC 3.5.4.25
   GTP + 3 H2O => 2,5-diamino-4-hydroxy-6-(5-phosphoribosylamino)pyrimidine + diphosphate + formate + 2 H+  (cytoplasm)
   Genes: YALI0E02288g
   Note: Reaction included due to orthology and bidirectional BLAST with S. cerevisiae gene, added by getModelFromHomology

274. hexokinase (D-fructose:ATP), EC 2.7.1.1
   ATP + D-fructose => ADP + D-fructose 6-phosphate + H+  (cytoplasm)
   Genes: YALI0B22308g
   Note: Reaction included due to bidirectional BLAST with S. cerevisiae gene, added by getModelFromHomology

275. hexokinase (D-mannose:ATP), EC 2.7.1.1
   ATP + D-mannose => ADP + D-mannose 6-phosphate + H+  (cytoplasm)
   Genes: YALI0B22308g
   Note: Reaction included due to bidirectional BLAST with S. cerevisiae gene, added by getModelFromHomology

276. phosphomannomutase, EC 5.4.2.8
   D-mannose 1-phosphate <=> D-mannose 6-phosphate  (cytoplasm)
   Genes: YALI0D13112g
   Note: Reaction included due to bidirectional BLAST with S. cerevisiae gene, added by getModelFromHomology

277. isocitrate dehydrogenase (NADP+), peroxisomal, EC 1.1.1.42
   isocitrate + NADP(+) => 2-oxoglutarate + CO2 + NADPH  (peroxisome)
   Genes: YALI0F04095g
   Evidence: PMID 9175438
   Note: Reaction included due to orthology and bidirectional BLAST with S. cerevisiae gene, added by getModelFromHomology

278. itaconate-CoA ligase (ADP-forming), EC 6.2.1.5
   ATP + CoA + itaconate <=> ADP + itaconyl-CoA + phosphate  (mitochondrion)
   Genes: YALI0D04741g and YALI0E24013g
   Evidence: PMID 9874242
   Note: Reaction included due to orthology and bidirectional BLAST with S. cerevisiae gene, added by getModelFromHomology

279. L-allo-threonine aldolase, EC 4.1.2.48
   L-allothreonine => acetaldehyde + L-glycine  (cytoplasm)
   Genes: YALI0A21417g
   Evidence: PMID 9151955
   Note: Reaction included due to orthology and bidirectional BLAST with S. cerevisiae gene, added by getModelFromHomology

280. L-hydroxyproline reductase (NADP), EC 1.5.1.2
   1-pyrroline-3-hydroxy-5-carboxylic acid + 2 H+ + NADPH => L-proline + NADP(+)  (cytoplasm)
   Genes: YALI0B14399g
   Note: Reaction included due to orthology with S. cerevisiae gene, added by getModelFromHomology

281. L-serine deaminase, EC 4.3.1.17, 4.3.1.19
   L-serine => ammonium + pyruvate  (cytoplasm)
   Genes: YALI0E10307g
   Evidence: PMID 2194168
   Note: Reaction included due to bidirectional BLAST with S. cerevisiae gene, added by getModelFromHomology

282. L-threonine deaminase, EC 4.3.1.19
   L-threonine => 2-oxobutanoate + ammonium  (mitochondrion)
   Genes: YALI0D02497g
   Evidence: PMID 3289762
   Note: Reaction included due to orthology and bidirectional BLAST with S. cerevisiae gene, added by getModelFromHomology

283. 2-aceto-2-hydroxybutanoate synthase, EC 2.2.1.6
   2-oxobutanoate + H+ + pyruvate => (S)-2-acetyl-2-hydroxybutanoate + CO2  (mitochondrion)
   Genes: YALI0C00253g or (YALI0C09636g and YALI0C00253g)
   Evidence: PMID 8972574
   Note: Reaction included due to orthology and bidirectional BLAST with S. cerevisiae gene, added by getModelFromHomology, manual curated grRules

284. ketol-acid reductoisomerase (2-aceto-2-hydroxybutanoate), EC 1.1.1.86
   (S)-2-acetyl-2-hydroxybutanoate + H+ + NADPH => (2R,3R)-2,3-dihydroxy-3-methylpentanoate + NADP(+)  (mitochondrion)
   Genes: YALI0D03135g
   Evidence: PMID 3027658
   Note: Reaction included due to orthology and bidirectional BLAST with S. cerevisiae gene, added by getModelFromHomology

285. dihydroxy-acid dehydratase (2,3-dihydroxy-3-methylpentanoate), EC 4.2.1.9
   (2R,3R)-2,3-dihydroxy-3-methylpentanoate => (S)-3-methyl-2-oxopentanoate + H2O  (mitochondrion)
   Genes: YALI0C23408g
   Evidence: PMID 14576278
   Note: Reaction included due to orthology and bidirectional BLAST with S. cerevisiae gene, added by getModelFromHomology

286. lanosterol synthase, EC 5.4.99.7
   (S)-2,3-epoxysqualene => lanosterol  (cytoplasm)
   Genes: YALI0F04378g
   Note: Reaction included due to bidirectional BLAST with S. cerevisiae gene, added by getModelFromHomology

287. cytochrome P450 lanosterol 14-alpha-demethylase (NADP), EC 1.14.13.70, 1.6.2.4
   2 H+ + lanosterol + 3 NADPH + 3 oxygen => 4,4-dimethyl-5alpha-cholesta-8,14,24-trien-3beta-ol + formate + 4 H2O + 3 NADP(+)  (cytoplasm)
   Genes: YALI0B05126g and YALI0D04422g
   Evidence: PMID 10622712
   Note: Reaction included due to bidirectional BLAST with S. cerevisiae gene, added by getModelFromHomology

288. C-14 sterol reductase, EC 1.3.1.70
   4,4-dimethyl-5alpha-cholesta-8,14,24-trien-3beta-ol + H+ + NADPH => 14-demethyllanosterol + NADP(+)  (cytoplasm)
   Genes: YALI0B23298g
   Note: Reaction included due to orthology and bidirectional BLAST with S. cerevisiae gene, added by getModelFromHomology

289. mannose-1-phosphate guanylyltransferase, EC 2.7.7.13
   D-mannose 1-phosphate + GTP + H+ => diphosphate + GDP-alpha-D-mannose  (cytoplasm)
   Genes: YALI0C06490g
   Note: Reaction included due to orthology and bidirectional BLAST with S. cerevisiae gene, added by getModelFromHomology

290. methylisocitrate lyase, EC 4.1.3.30
   (2S,3R)-3-hydroxybutane-1,2,3-tricarboxylic acid => pyruvate + succinate  (mitochondrion)
   Genes: YALI0C16885g or YALI0F31999g
   Evidence: PMID 16332871

291. acetolactate synthase, EC 2.2.1.6
   H+ + 2 pyruvate => 2-acetyllactic acid + CO2  (mitochondrion)
   Genes: YALI0C00253g or (YALI0C09636g and YALI0C00253g)
   Evidence: PMID 8972574
   Note: Reaction included due to orthology and bidirectional BLAST with S. cerevisiae gene, added by getModelFromHomology, manual curated grRules

292. acetohydroxy acid isomeroreductase, EC 1.1.1.86
   2-acetyllactic acid + H+ + NADPH => (R)-2,3-dihydroxy-3-methylbutanoate + NADP(+)  (mitochondrion)
   Genes: YALI0D03135g
   Evidence: PMID 8972574
   Note: Reaction included due to orthology and bidirectional BLAST with S. cerevisiae gene, added by getModelFromHomology

293. dihydroxy-acid dehydratase (2,3-dihydroxy-3-methylbutanoate), EC 4.2.1.9
   (R)-2,3-dihydroxy-3-methylbutanoate => 3-methyl-2-oxobutanoate + H2O  (mitochondrion)
   Genes: YALI0C23408g
   Evidence: PMID 14576278
   Note: Reaction included due to orthology and bidirectional BLAST with S. cerevisiae gene, added by getModelFromHomology

294. pyruvate dehydrogenase, EC 1.2.4.1, 1.8.1.4, 2.3.1.12
   CoA + NAD + pyruvate => acetyl-CoA + CO2 + NADH  (mitochondrion)
   Genes: YALI0E27005g and YALI0F20702g and YALI0D20768g and YALI0B09845g and YALI0D23683g
   Evidence: PMID 8433986
   Note: Reaction included due to orthology and bidirectional BLAST with S. cerevisiae gene, added by getModelFromHomology, manual curated grRules

295. nucleoside diphosphate kinase, EC 2.7.4.6
   ATP + dADP => ADP + dATP  (cytoplasm)
   Genes: YALI0F09229g
   Note: Reaction included due to orthology with S. cerevisiae gene, added by getModelFromHomology

296. nucleoside diphosphate kinase, EC 2.7.4.6
   ATP + dCDP => ADP + dCTP  (cytoplasm)
   Genes: YALI0F09229g
   Note: Reaction included due to orthology with S. cerevisiae gene, added by getModelFromHomology

297. nucleoside diphosphate kinase, EC 2.7.4.6
   ATP + dGDP => ADP + dGTP  (cytoplasm)
   Genes: YALI0F09229g
   Note: Reaction included due to orthology with S. cerevisiae gene, added by getModelFromHomology

298. nucleoside diphosphate kinase, EC 2.7.4.6
   ATP + dTDP => ADP + dTTP  (cytoplasm)
   Genes: YALI0F09229g
   Note: Reaction included due to orthology with S. cerevisiae gene, added by getModelFromHomology

299. nucleoside diphosphate kinase, EC 2.7.4.6
   ATP + GDP => ADP + GTP  (cytoplasm)
   Genes: YALI0F09229g
   Note: Reaction included due to orthology with S. cerevisiae gene, added by getModelFromHomology

300. nucleoside diphosphate kinase, EC 2.7.4.6
   ATP + IDP => ADP + ITP  (cytoplasm)
   Genes: YALI0F09229g
   Note: Reaction included due to orthology with S. cerevisiae gene, added by getModelFromHomology

301. nucleoside diphosphate kinase, EC 2.7.4.6
   ATP + dIDP <=> ADP + dITP  (cytoplasm)
   Genes: YALI0F09229g
   Note: Reaction included due to orthology with S. cerevisiae gene, added by getModelFromHomology

302. nucleoside diphosphate kinase, EC 2.7.4.6
   ATP + dUDP <=> ADP + dUTP  (cytoplasm)
   Genes: YALI0F09229g
   Note: Reaction included due to orthology with S. cerevisiae gene, added by getModelFromHomology

303. nucleoside-diphosphate kinase (ATP:UDP), EC 2.7.4.6
   ATP + UDP => ADP + UTP  (cytoplasm)
   Genes: YALI0F09229g
   Note: Reaction included due to orthology with S. cerevisiae gene, added by getModelFromHomology

304. O-acetylhomoserine (thiol)-lyase, EC 2.5.1.47, 2.5.1.49
   methanethiol + O-acetyl-L-homoserine => acetate + H+ + L-methionine  (cytoplasm)
   Genes: YALI0D25168g
   Evidence: PMID 15042590
   Note: Reaction included due to orthology and bidirectional BLAST with S. cerevisiae gene, added by getModelFromHomology

305. O-acetylhomoserine (thiol)-lyase, EC 2.5.1.47, 2.5.1.49
   hydrogen sulfide + O-acetyl-L-homoserine => acetate + H+ + L-homocysteine  (cytoplasm)
   Genes: YALI0D25168g
   Evidence: PMID 15042590
   Note: Reaction included due to orthology and bidirectional BLAST with S. cerevisiae gene, added by getModelFromHomology

Subsystem: Biosynthesis of secondary metabolites